Fructose and mannose metabolism in Pseudomonas fulva (strain 12-X)
Subsystem of Path2Models BMID000000141658, a genome-scale metabolic model of Pseudomonas fulva (strain 12-X). It holds 22 reactions and 27 genes.
The model assigns no subsystems; reactions are grouped by the KEGG pathway of their KEGG reaction, so a group may be only a fragment of its pathway. Arrows are two-way because the pipeline did not curate directions.

- D-fructofuranose 1,6-bisphosphate(4-) ⇌ D-glyceraldehyde 3-phosphate + glycerone phosphate in the intracellular. D-fructose-1,6-bisphosphate D-glyceraldehyde-3-phosphate-lyase (glycerone-phosphate-forming) (EC 4.1.2.13), encoded by Psefu_0349 or MetaCyc_GHQV_355_MONOMER.
- glycerone phosphate ⇌ D-glyceraldehyde 3-phosphate in the intracellular. D-glyceraldehyde-3-phosphate aldose-ketose-isomerase (EC 5.3.1.1), encoded by Psefu_3589 or MetaCyc_GHQV_3661_MONOMER.
- D-glyceraldehyde + glycerone phosphate ⇌ D-fructofuranose 1-phosphate(2-) in the intracellular. D-Fructose 1-phosphate D-glyceraldehyde-3-phosphate-lyase (EC 4.1.2.13), encoded by Psefu_0349 or MetaCyc_GHQV_355_MONOMER.
- 2 H(+) + Protein histidine + D-fructofuranose 1-phosphate(2-) ⇌ beta-D-fructofuranose + Protein N(pi)-phospho-L-histidine in the intracellular. Protein-N(pai)-phosphohistidine:sugar N(pai)-phosphotransferase (EC 2.7.1.69), encoded by Psefu_0606 or Psefu_0608.
- H(+) + NADH(2-) + beta-D-fructofuranose ⇌ D-mannitol + NAD(+) in the intracellular. D-Mannitol:NAD+ 2-oxidoreductase (EC 1.1.1.11, 1.1.1.67), encoded by Psefu_4334.
- H2O + 2 NAD(+) + GDP-alpha-D-mannose ⇌ 3 H(+) + 2 NADH(2-) + GDP-D-mannuronate in the intracellular. GDP-D-mannose:NAD+ 6-oxidoreductase (EC 1.1.1.132), encoded by Psefu_3880 or MetaCyc_GHQV_3957_MONOMER.
- H(+) + ADP + beta-D-fructofuranose 6-phosphate(2-) ⇌ beta-D-fructofuranose + ATP in the intracellular. ATP:D-fructose 6-phosphotransferase (EC 2.7.1.1, 2.7.1.4), encoded by Psefu_4332.
- H(+) + ADP + D-fructofuranose 1-phosphate(2-) ⇌ beta-D-fructofuranose + ATP in the intracellular. ATP:D-fructose 1-phosphotransferase (EC 2.7.1.3), encoded by Psefu_0606 or Psefu_0608.
- H(+) + D-fructofuranose 1,6-bisphosphate(4-) + ADP ⇌ ATP + D-fructofuranose 1-phosphate(2-) in the intracellular. ATP:D-fructose-1-phosphate 6-phosphotransferase (EC 2.7.1.56), encoded by Psefu_0607 or MetaCyc_GHQV_615_MONOMER.
- (S)-lactaldehyde + glycerone phosphate ⇌ L-fuculose 1-phosphate(2-) in the intracellular. L-Fuculose-1-phosphate lactaldehyde-lyase (EC 4.1.2.17), encoded by Psefu_2353.
- H2O + D-fructofuranose 1,6-bisphosphate(4-) ⇌ beta-D-fructofuranose 6-phosphate(2-) + phosphate in the intracellular. D-Fructose-1,6-bisphosphate 1-phosphohydrolase (EC 3.1.3.11), encoded by Psefu_3877 or MetaCyc_GHQV_3954_MONOMER.
- beta-D-fructofuranose 6-phosphate(2-) ⇌ D-mannopyranose 6-phosphate(2-) in the intracellular. D-mannose-6-phosphate aldose-ketose-isomerase (EC 5.3.1.8), encoded by Psefu_3881 or MetaCyc_GHQV_3958_MONOMER.
- alpha-D-mannose 1-phosphate(2-) ⇌ D-mannopyranose 6-phosphate(2-) in the intracellular. D-mannose 6-phosphate 1,6-phosphomutase (EC 5.4.2.8), encoded by Psefu_4306 or MetaCyc_GHQV_4386_MONOMER.
- H(+) + D-fructofuranose 1,6-bisphosphate(4-) + ADP ⇌ ATP + beta-D-fructofuranose 6-phosphate(2-) in the intracellular. ATP:D-fructose-6-phosphate 1-phosphotransferase (EC 2.7.1.11), encoded by Psefu_3877 or MetaCyc_GHQV_615_MONOMER.
- H(+) + D-fructofuranose 1,6-bisphosphate(4-) + phosphate ⇌ diphosphate(3-) + beta-D-fructofuranose 6-phosphate(2-) in the intracellular. diphosphate:D-fructose-6-phosphate 1-phosphotransferase (EC 2.7.1.90), encoded by Psefu_3877.
- H(+) + GTP + alpha-D-mannose 1-phosphate(2-) ⇌ diphosphate(3-) + GDP-alpha-D-mannose in the intracellular. GTP:alpha-D-mannose-1-phosphate guanylyltransferase (EC 2.7.7.13), encoded by Psefu_1683 or Psefu_3881 or MetaCyc_GHQV_1713_MONOMER.
- H2O + GDP-4-dehydro-6-deoxy-alpha-D-mannose(2-) ⇌ GDP-alpha-D-mannose in the intracellular. GDP-mannose 4,6-hydro-lyase (GDP-4-dehydro-6-deoxy-D-mannose-forming) (EC 4.2.1.47), encoded by Psefu_1689 or MetaCyc_GHQV_1719_MONOMER.
- H(+) + GDP-alpha-D-mannose + phosphate ⇌ H(+) + GDP(2-) + alpha-D-mannose 1-phosphate(2-) in the intracellular. GDP:D-mannose-1-phosphate guanylyltransferase (EC 2.7.7.22), encoded by Psefu_1683 or Psefu_3881.
- H(+) + GDP-4-dehydro-6-deoxy-alpha-D-mannose(2-) + NADPH ⇌ GDP-beta-L-fucose(2-) + NADP(+) in the intracellular. GDP-L-fucose:NADP+ 4-oxidoreductase (3,5-epimerizing) (EC 1.1.1.271), encoded by Psefu_1688 or MetaCyc_GHQV_1718_MONOMER.
- L-rhamnofuranose ⇌ L-rhamnopyranose in the intracellular. R02438, no gene assigned.
- H2O + 2-dehydro-3-deoxy-L-rhamnonate ⇌ L-rhamnonate in the intracellular. L-Rhamnonate hydro-lyase (EC 4.2.1.90), encoded by MetaCyc_GHQV_3570_MONOMER.
- alginate ⇌ alginate in the intracellular. Poly(beta-D-1,4-mannuronide) lyase (EC 4.2.2.11, 4.2.2.3), encoded by Psefu_3890.